Alanine and aspartate metabolism in Escherichia coli 3 2608
Subsystem of AGORA2 Escherichia coli 3 2608, a genome-scale metabolic model of Escherichia coli 3 2608, version 2.01. It holds 12 reactions and 18 genes.

reaction | equation | compartment | EC | gene rule | PMID
Alanine Racemase | L-alanine <-> D-alanine | cytosol | 5.1.1.1 | 869679.4.554.peg or 869679.4.3886.peg | -
D-alanine--D-alanine ligase (EC 6.3.2.4) | 2 D-alanine + ATP -> ADP + D-Alanyl-D-alanine + H+ + phosphate | cytosol | 6.3.2.4 | - | -
D-Amino acid dehydrogenase | D-alanine + FAD + H2O -> FADH2 + Ammonium + Pyruvate | cytosol | 1.4.99.1 | EC32608_RS22990 or WP_001266908.1 | -
N-Acetyl-L-Aspartate Amidohydrolase | N-acetyl-L-aspartate(2-) + H2O -> Acetate + L-aspartate | cytosol | 3.5.1.15 | EC32608_RS19920 | -
Argininosuccinate Synthase | L-aspartate + ATP + L-citrulline -> AMP + N(omega)-(L-Arginino)succinate + H+ + Diphosphate | cytosol | 6.3.4.5 | 869679.4.2988_23.peg | -
Argininosuccinate Lyase | N(omega)-(L-Arginino)succinate <-> L-arginine + Fumarate | cytosol | 4.3.2.1 | 869679.4.3794_26.peg or 869679.4.514_25.peg | -
Asparagine Synthase (Glutamine-Hydrolysing) | L-aspartate + ATP + L-glutamine + H2O -> AMP + L-asparagine + L-glutamate + H+ + Diphosphate | cytosol | 6.3.5.4 | 869679.4.5031_11.peg | -
L Aspartate ammonia ligase ADP forming | L-aspartate + ATP + Ammonium <-> ADP + L-asparagine + H+ + phosphate | cytosol | - | EC32608_RS12805 | -
L-Asparagine Amidohydrolase / Cyanoamino Acid Metabolism / Nitrogen Metabolism Ec:3.5.1.1 Ec:3.5.1.38 | L-asparagine + H2O -> L-aspartate + Ammonium | cytosol | 3.5.1.38 | 869679.4.1234_16.peg or 869679.4.2625_15.peg | -
asparagine synthetase | L-aspartate + ATP + Ammonium -> AMP + L-asparagine + H+ + Diphosphate | cytosol | 6.3.1.1 | 869679.4.3576.peg | -
L-aspartase | L-aspartate -> Fumarate + Ammonium | cytosol | 4.3.1.1 | EC32608_RS06745 or WP_000069437.1 | -
Aspartate Transaminase | 2-Oxoglutarate + L-aspartate <-> L-glutamate + Oxaloacetate | cytosol | 2.6.1.1 | 869679.4.4260.peg or 869679.4.59.peg or 869679.4.838.peg | -